One subsystem of AGORA2 Streptococcus agalactiae GB00601, a genome-scale metabolic model of Streptococcus agalactiae GB00601, version 2.01: 4 reactions and 1 gene.

- CMP-N-acetyl-beta-neuraminate(2-) + ganglioside GM1 ⇌ CMP + GD1b + H+ in the cytosol. GD1b synthase, encoded by SAG0332_RS116740.
- N-Acetyl-D-galactosaminyl-1,4-beta-N-acetylneuraminyl-2,3-alpha-D- galactosyl-1,4-beta-D-glucosylceramide + CMP-N-acetyl-beta-neuraminate(2-) ⇌ CMP + GD2 + H+ in the cytosol. GD2 synthase, encoded by SAG0332_RS116740.
- CMP-N-acetyl-beta-neuraminate(2-) + GT1a ⇌ CMP + GQ1 + H+ in the cytosol. GQ1 synthase, encoded by SAG0332_RS116740.
- CMP-N-acetyl-beta-neuraminate(2-) + N-acetylneuraminosyl-D-galactosyl-N-acetyl-D-galactosaminyl-(N-acetylneuraminosyl)-D-galactosyl-D-glucosylceramide dianion ⇌ CMP + GT1b + H+ in the cytosol. GT1b synthase, encoded by SAG0332_RS116740.

Subsystem: O-glycan degradation